Tyrosine metabolism in Francisella tularensis subsp. tularensis str. SCHU S4 substr. NR-28534
Subsystem of 1341656.4 (emmamglass/PATHGENN), a genome-scale metabolic model of Francisella tularensis subsp. tularensis str. SCHU S4 substr. NR-28534. It holds 4 reactions and 5 genes.
The model file names no subsystems; reactions are grouped by the subsystem or pathway that their identifiers have in BiGG, VMH, KEGG or MetaCyc, so a group may be only a fragment of its pathway.
The model names genes by KEGG entries, such as aswu:HUW51_13045. These are probably homologs, not this organism's own genes.

1. 3-Fumarylpyruvate Fumarylhydrolase (rxn00801_c), EC 3.7.1.-, 3.7.1.20, 3.7.1.5
   3-Fumarylpyruvate + H2O => Pyruvate + H+ + Fumarate  (cytosol)
   Genes: aswu:HUW51_13045

2. 3,4-Dihydroxyphenylglycolaldehyde Reductase (rxn38318_c), EC 1.1.1.1
   3,4-Dihydroxymandelaldehyde + NADH + H+ <=> 3,4-Dihydroxyphenylethyleneglycol + NAD  (cytosol)
   Genes: ftm:FTM_0472 or ftq:RO31_1018

3. Gentisate:oxygen 1,2-oxidoreductase (decyclizing) (rxn01919_c), EC 1.13.11.4
   Gentisate + O2 => Maleylpyruvate + H+  (cytosol)
   Genes: are:AL755_09490

4. 5-Carboxymethyl-2-Hydroxymuconate Delta2,Delta4-2-Oxo,Delta3-Isomerase (rxn03040_c), EC 5.3.3.10
   5-Carboxymethyl-2-hydroxymuconate <=> 5-Carboxy-2-oxohept-3-enedioate  (cytosol)
   Genes: nba:CUN60_02350